BO (cumbof/muODE): palmitoleate biosynthesis I (from (5Z)-dodec-5-enoate)
Organism: an organism or community that the file does not name
81 reactions and 14 genes.

1. Dodecanoyl-[acyl-carrier protein]:malonyl-CoA C-acyltransferase(decarboxylating, oxoacyl- and enoyl-reducing) (rxn05324_c0), EC 2.3.1.85, 2.3.1.86
   H+ + NADH + (2E)-Dodecenoyl-[acp] → NAD + Dodecanoyl-ACP  (cytosol)
   Genes: CP012938_1_1616 or CP012938_1_2779 or CP012938_1_3602 or CP012938_1_3805

2. dodecanoyl-[acyl-carrier-protein]:malonyl-[acyl-carrier-protein] C-acyltransferase (decarboxylating) (rxn05345_c0), EC 2.3.1.85, 2.3.1.86
   H+ + Dodecanoyl-ACP + Malonyl-acyl-carrierprotein- → CO2 + 3-oxotetradecanoyl-acp + ACP  (cytosol)
   Genes: CP012938_1_2779 or CP012938_1_3429 or CP012938_1_3602 or CP012938_1_3805 or CP012938_1_3885 or CP012938_1_4000 or CP012938_1_4008 or CP012938_1_536

3. (3R)-3-Hydroxytetradecanoyl-[acyl-carrier-protein]:NADP+ oxidoreductase (rxn05342_c0), EC 2.3.1.85, 2.3.1.86
   NADP + HMA ⇌ H+ + NADPH + 3-oxotetradecanoyl-acp  (cytosol)
   Genes: CP012938_1_2779 or CP012938_1_3602 or CP012938_1_3805 or CP012938_1_3838 or CP012938_1_4009

4. Dodecanoyl-[acyl-carrier-protein] hydrolase (rxn06556_c0), EC 3.1.2.21
   H2O + Dodecanoyl-ACP → H+ + ACP + ddca  (cytosol)
   Genes: CP012938_1_2614 or CP012938_1_521

5. (3R)-3-Hydroxybutanoyl-[acyl-carrier-protein] hydro-lyase (rxn05329_c0), EC 4.2.1.59
   (R)-3-Hydroxybutanoyl-[acyl-carrier protein] → H2O + But-2-enoyl-[acyl-carrier protein]  (cytosol)
   Genes: CP012938_1_4413

6. Butyryl-[acyl-carrier protein]:malonyl-CoA C-acyltransferase(decarboxylating, oxoacyl- and enoyl-reducing) (rxn05322_c0), EC 2.3.1.85, 2.3.1.86
   H+ + NADH + But-2-enoyl-[acyl-carrier protein] → NAD + Butyryl-ACP  (cytosol)
   Genes: CP012938_1_1616 or CP012938_1_2779 or CP012938_1_3602 or CP012938_1_3805

7. butyryl-[acyl-carrier protein]:malonyl-[acyl-carrier-protein] C-acyltransferase (decarboxylating) (rxn05346_c0), EC 2.3.1.85, 2.3.1.86
   H+ + Butyryl-ACP + Malonyl-acyl-carrierprotein- → CO2 + 3-Oxohexanoyl-[acp] + ACP  (cytosol)
   Genes: CP012938_1_2779 or CP012938_1_3429 or CP012938_1_3602 or CP012938_1_3805 or CP012938_1_3885 or CP012938_1_4000 or CP012938_1_4008 or CP012938_1_536

8. (3R)-3-Hydroxyhexanoyl-[acyl-carrier-protein]:NADP+ oxidoreductase (rxn05337_c0), EC 2.3.1.85, 2.3.1.86
   NADP + D-3-Hydroxyhexanoyl-[acp] ⇌ H+ + NADPH + 3-Oxohexanoyl-[acp]  (cytosol)
   Genes: CP012938_1_2779 or CP012938_1_3602 or CP012938_1_3805 or CP012938_1_3838 or CP012938_1_4009

9. 3-hydroxyacyl-[acyl-carrier-protein] dehydratase (n-C4:0) (rxn07981_c0), EC 4.2.1.59
   (R)-3-Hydroxyacyl-[acyl-carrier protein] ⇌ H2O + But-2-enoyl-[acyl-carrier protein]  (cytosol)
   Genes: CP012938_1_4413

10. (3R)-3-Hydroxybutanoyl-[acyl-carrier-protein] hydro-lyase (rxn05330_c0), EC 2.3.1.85, 2.3.1.86
   D-3-Hydroxyhexanoyl-[acp] ⇌ H2O + (2E)-Hexenoyl-[acp]  (cytosol)
   Genes: CP012938_1_2779 or CP012938_1_3602 or CP012938_1_3805 or CP012938_1_4413

11. Hexanoyl-[acyl-carrier protein]:malonyl-CoA C-acyltransferase(decarboxylating, oxoacyl- and enoyl-reducing) (rxn05326_c0), EC 2.3.1.85, 2.3.1.86
   H+ + NADH + (2E)-Hexenoyl-[acp] → NAD + Hexanoyl-ACP  (cytosol)
   Genes: CP012938_1_1616 or CP012938_1_2779 or CP012938_1_3602 or CP012938_1_3805

12. hexanoyl-[acyl-carrier protein]:malonyl-[acyl-carrier-protein] C-acyltransferase (decarboxylating) (rxn05350_c0), EC 2.3.1.85, 2.3.1.86
   H+ + Hexanoyl-ACP + Malonyl-acyl-carrierprotein- → CO2 + 3-oxooctanoyl-acp + ACP  (cytosol)
   Genes: CP012938_1_2779 or CP012938_1_3429 or CP012938_1_3602 or CP012938_1_3805 or CP012938_1_3885 or CP012938_1_4000 or CP012938_1_4008 or CP012938_1_536

13. (3R)-3-Hydroxyoctanoyl-[acyl-carrier-protein]:NADP+ oxidoreductase (rxn05341_c0), EC 2.3.1.85, 2.3.1.86
   NADP + (R)-3-Hydroxyoctanoyl-[acyl-carrier protein] ⇌ H+ + NADPH + 3-oxooctanoyl-acp  (cytosol)
   Genes: CP012938_1_2779 or CP012938_1_3602 or CP012938_1_3805 or CP012938_1_3838 or CP012938_1_4009

14. (3R)-3-Hydroxypalmitoyl-[acyl-carrier-protein] hydro-lyase (rxn05332_c0), EC 2.3.1.85, 2.3.1.86
   R-3-hydroxypalmitoyl-acyl-carrierprotein- ⇌ H2O + (2E)-Hexadecenoyl-[acp]  (cytosol)
   Genes: CP012938_1_2779 or CP012938_1_3602 or CP012938_1_3805 or CP012938_1_4413

15. Hexadecanoyl-[acyl-carrier protein]:malonyl-CoA C-acyltransferase(decarboxylating, oxoacyl- and enoyl-reducing) (rxn05328_c0), EC 2.3.1.85, 2.3.1.86
   H+ + NADH + (2E)-Hexadecenoyl-[acp] → NAD + hexadecanoyl-acp  (cytosol)
   Genes: CP012938_1_1616 or CP012938_1_2779 or CP012938_1_3602 or CP012938_1_3805

16. trans hexadecenoyl-[acp] reductase (rxn08392_c0), EC 1.3.1.9
   H+ + NADH + (2E)-Hexadecenoyl-[acp] → NAD + Palmitoyl-ACP  (cytosol)
   Genes: CP012938_1_1616

17. 3-oxoacyl-[acyl-carrier-protein] synthase (n-C18:0) (rxn08001_c0), EC 2.3.1.179, 2.3.1.41
   H+ + Malonyl-acyl-carrierprotein- + Palmitoyl-ACP → CO2 + ACP + 3-Oxooctadecanoyl-[acyl-carrier protein]  (cytosol)
   Genes: CP012938_1_3429 or CP012938_1_4000 or CP012938_1_4008

18. 3-oxoacyl-[acyl-carrier-protein] reductase (n-C18:0) (rxn07992_c0), EC 1.1.1.100
   H+ + NADPH + 3-Oxooctadecanoyl-[acyl-carrier protein] ⇌ NADP + R-3-Hydroxyoctadecanoyl-acyl-carrierprotein-  (cytosol)
   Genes: CP012938_1_3838 or CP012938_1_4009

19. 3-hydroxyacyl-[acyl-carrier-protein] dehydratase (n-C18:0) (rxn07979_c0), EC 4.2.1.59
   R-3-Hydroxyoctadecanoyl-acyl-carrierprotein- → H2O + trans-octadec-2-enoyl-[acyl-carrier protein]  (cytosol)
   Genes: CP012938_1_4413

20. (3R)-3-Hydroxybutanoyl-[acyl-carrier-protein] hydro-lyase (rxn05334_c0), EC 2.3.1.85, 2.3.1.86
   (R)-3-Hydroxyoctanoyl-[acyl-carrier protein] → H2O + (2E)-Octenoyl-[acp]  (cytosol)
   Genes: CP012938_1_2779 or CP012938_1_3602 or CP012938_1_3805 or CP012938_1_4413

21. Octanoyl-[acyl-carrier protein]:malonyl-CoA C-acyltransferase(decarboxylating, oxoacyl- and enoyl-reducing) (rxn05325_c0), EC 2.3.1.85, 2.3.1.86
   H+ + NADH + (2E)-Octenoyl-[acp] → NAD + Octanoyl-ACP  (cytosol)
   Genes: CP012938_1_1616 or CP012938_1_2779 or CP012938_1_3602 or CP012938_1_3805

22. Octanoyl-[acyl-carrier protein]:malonyl-[acyl-carrier-protein] C-acyltransferase (decarboxylating) (rxn05343_c0), EC 2.3.1.85, 2.3.1.86
   H+ + Octanoyl-ACP + Malonyl-acyl-carrierprotein- → CO2 + 3-oxodecanoyl-acp + ACP  (cytosol)
   Genes: CP012938_1_2779 or CP012938_1_3429 or CP012938_1_3602 or CP012938_1_3805 or CP012938_1_3885 or CP012938_1_4000 or CP012938_1_4008 or CP012938_1_536

23. (3R)-3-Hydroxydecanoyl-[acyl-carrier-protein]:NADP+ oxidoreductase (rxn05338_c0), EC 2.3.1.85, 2.3.1.86
   H+ + NADPH + 3-oxodecanoyl-acp → NADP + (R)-3-Hydroxydecanoyl-[acyl-carrier protein]  (cytosol)
   Genes: CP012938_1_2779 or CP012938_1_3602 or CP012938_1_3805 or CP012938_1_3838 or CP012938_1_4009

24. (3R)-3-Hydroxybutanoyl-[acyl-carrier-protein] hydro-lyase (rxn05333_c0), EC 2.3.1.85, 2.3.1.86
   (R)-3-Hydroxydecanoyl-[acyl-carrier protein] ⇌ H2O + (2E)-Decenoyl-[acp]  (cytosol)
   Genes: CP012938_1_2779 or CP012938_1_3602 or CP012938_1_3805 or CP012938_1_4413

25. Decanoyl-[acyl-carrier protein]:malonyl-CoA C-acyltransferase(decarboxylating, oxoacyl- and enoyl-reducing) (rxn05327_c0), EC 2.3.1.85, 2.3.1.86
   H+ + NADH + (2E)-Decenoyl-[acp] → NAD + Decanoyl-ACP  (cytosol)
   Genes: CP012938_1_1616 or CP012938_1_2779 or CP012938_1_3602 or CP012938_1_3805

26. Decanoyl-[acyl-carrier protein]:malonyl-[acyl-carrier-protein] C-acyltransferase (decarboxylating) (rxn05348_c0), EC 2.3.1.85, 2.3.1.86
   H+ + Decanoyl-ACP + Malonyl-acyl-carrierprotein- → CO2 + 3-oxododecanoyl-acp + ACP  (cytosol)
   Genes: CP012938_1_2779 or CP012938_1_3429 or CP012938_1_3602 or CP012938_1_3805 or CP012938_1_3885 or CP012938_1_4000 or CP012938_1_4008 or CP012938_1_536

27. (3R)-3-Hydroxydodecanoyl-[acyl-carrier-protein]:NADP+ oxidoreductase (rxn05340_c0), EC 2.3.1.85, 2.3.1.86
   NADP + D-3-Hydroxydodecanoyl-[acp] ⇌ H+ + NADPH + 3-oxododecanoyl-acp  (cytosol)
   Genes: CP012938_1_2779 or CP012938_1_3602 or CP012938_1_3805 or CP012938_1_3838 or CP012938_1_4009

28. fatty-acyl-ACP hydrolase (rxn08433_c0), EC 3.1.2.14
   H2O + Decanoyl-ACP → H+ + ACP + Decanoate  (cytosol)

29. fatty-acyl-ACP hydrolase (rxn08438_c0), EC 3.1.2.14
   H2O + Octanoyl-ACP → H+ + ACP + octanoate  (cytosol)

30. (3R)-3-Hydroxypalmitoyl-[acyl-carrier-protein] hydro-lyase (rxn05335_c0), EC 2.3.1.85, 2.3.1.86
   HMA ⇌ H2O + (2E)-Tetradecenoyl-[acp]  (cytosol)
   Genes: CP012938_1_2779 or CP012938_1_3602 or CP012938_1_3805 or CP012938_1_4413

31. Tetradecanoyl-[acyl-carrier protein]:malonyl-CoA C-acyltransferase(decarboxylating, oxoacyl- and enoyl-reducing) (rxn05323_c0), EC 2.3.1.85, 2.3.1.86
   H+ + NADH + (2E)-Tetradecenoyl-[acp] → NAD + Myristoyl-ACP  (cytosol)
   Genes: CP012938_1_1616 or CP012938_1_2779 or CP012938_1_3602 or CP012938_1_3805

32. Tetradecanoyl-[acyl-carrier protein]:malonyl-[acyl-carrier-protein] C-acyltransferase (decarboxylating) (rxn05344_c0), EC 2.3.1.85, 2.3.1.86
   H+ + Myristoyl-ACP + Malonyl-acyl-carrierprotein- → CO2 + 3-oxohexadecanoyl-acp + ACP  (cytosol)
   Genes: CP012938_1_2779 or CP012938_1_3429 or CP012938_1_3602 or CP012938_1_3805 or CP012938_1_3885 or CP012938_1_4000 or CP012938_1_4008 or CP012938_1_536

33. (3R)-3-Hydroxypalmitoyl-[acyl-carrier-protein]:NADP+ oxidoreductase (rxn05336_c0), EC 2.3.1.85, 2.3.1.86
   NADP + R-3-hydroxypalmitoyl-acyl-carrierprotein- ⇌ H+ + NADPH + 3-oxohexadecanoyl-acp  (cytosol)
   Genes: CP012938_1_2779 or CP012938_1_3602 or CP012938_1_3805 or CP012938_1_3838 or CP012938_1_4009

34. fatty-acyl-ACP hydrolase (rxn08434_c0), EC 3.1.2.14
   H2O + Myristoyl-ACP → H+ + ACP + Myristic acid  (cytosol)

35. (3R)-3-Hydroxybutanoyl-[acyl-carrier protein]:NADP+ oxidoreductase (rxn05339_c0), EC 2.3.1.85, 2.3.1.86
   NADP + (R)-3-Hydroxybutanoyl-[acyl-carrier protein] ⇌ H+ + NADPH + Acetoacetyl-ACP  (cytosol)
   Genes: CP012938_1_2779 or CP012938_1_3602 or CP012938_1_3805 or CP012938_1_3838 or CP012938_1_4009

36. Acyl-[acyl-carrier-protein]:malonyl-[acyl-carrier-protein] C-acyltransferase (decarboxylating) (rxn05347_c0), EC 2.3.1.85, 2.3.1.86
   H+ + Malonyl-acyl-carrierprotein- + Acetyl-ACP → CO2 + Acetoacetyl-ACP + ACP  (cytosol)
   Genes: CP012938_1_2779 or CP012938_1_3429 or CP012938_1_3602 or CP012938_1_3805 or CP012938_1_3885 or CP012938_1_4000 or CP012938_1_4008 or CP012938_1_536

37. 4-methyl-3-oxo-hexanoyl-ACP:NADP+ oxidoreductase (rxn05360_c0), EC 1.1.1.100
   H+ + NADPH + 4-methyl-3-oxo-hexanoyl-ACP ⇌ NADP + 4-methyl-3-hydroxy-hexanoyl-ACP  (cytosol)
   Genes: CP012938_1_3838 or CP012938_1_4009

38. 6-methyl-3-oxo-octanoyl-ACP:NADP+ oxidoreductase (rxn05364_c0), EC 1.1.1.100
   H+ + NADPH + 6-methyl-3-oxo-octanoyl-ACP ⇌ NADP + 6-methyl-3-hydroxy-octanoyl-ACP  (cytosol)
   Genes: CP012938_1_3838 or CP012938_1_4009

39. 8-methyl-3-oxo-decanoyl-ACP:NADP+ oxidoreductase (rxn05368_c0), EC 1.1.1.100
   H+ + NADPH + 8-methyl-3-oxo-decanoyl-ACP ⇌ NADP + 8-methyl-3-hydroxy-decanoyl-ACP  (cytosol)
   Genes: CP012938_1_3838 or CP012938_1_4009

40. 10-methyl-3-oxo-dodecanoyl-ACP:NADP+ oxidoreductase (rxn05372_c0), EC 1.1.1.100
   H+ + NADPH + 10-methyl-3-oxo-dodecanoyl-ACP ⇌ NADP + 10-methyl-3-hydroxy-dodecanoyl-ACP  (cytosol)
   Genes: CP012938_1_3838 or CP012938_1_4009

41. 12-methyl-3-oxo-tetra-decanoyl-ACP:NADP+ oxidoreductase (rxn05376_c0), EC 1.1.1.100
   H+ + NADPH + 12-methyl-3-oxo-tetra-decanoyl-ACP ⇌ NADP + 12-methyl-3-hydroxy-tetra-decanoyl-ACP  (cytosol)
   Genes: CP012938_1_3838 or CP012938_1_4009

42. 14-methyl-3-oxo-hexa-decanoyl-ACP:NADP+ oxidoreductase (rxn05380_c0), EC 1.1.1.100
   H+ + NADPH + 14-methyl-3-oxo-hexa-decanoyl-ACP ⇌ NADP + 14-methyl-3-hydroxy-hexa-decanoyl-ACP  (cytosol)
   Genes: CP012938_1_3838 or CP012938_1_4009

43. 5-methyl-3-oxo-hexanoyl-ACP:NADP+ oxidoreductase (rxn05385_c0), EC 1.1.1.100
   H+ + NADPH + 5-methyl-3-oxo-hexanoyl-ACP ⇌ NADP + 5-methyl-3-hydroxy-hexanoyl-ACP  (cytosol)
   Genes: CP012938_1_3838 or CP012938_1_4009

44. 7-methyl-3-oxo-octanoyl-ACP:NADP+ oxidoreductase (rxn05389_c0), EC 1.1.1.100
   H+ + NADPH + 7-methyl-3-oxo-octanoyl-ACP ⇌ NADP + 7-methyl-3-hydroxy-octanoyl-ACP  (cytosol)
   Genes: CP012938_1_3838 or CP012938_1_4009

45. 9-methyl-3-oxo-decanoyl-ACP:NADP+ oxidoreductase (rxn05393_c0), EC 1.1.1.100
   H+ + NADPH + 9-methyl-3-oxo-decanoyl-ACP ⇌ NADP + 9-methyl-3-hydroxy-decanoyl-ACP  (cytosol)
   Genes: CP012938_1_3838 or CP012938_1_4009

46. 11-methyl-3-oxo-dodecanoyl-ACP:NADP+ oxidoreductase (rxn05397_c0), EC 1.1.1.100
   H+ + NADPH + 11-methyl-3-oxo-dodecanoyl-ACP ⇌ NADP + 11-methyl-3-hydroxy-dodecanoyl-ACP  (cytosol)
   Genes: CP012938_1_3838 or CP012938_1_4009

47. 13-methyl-3-oxo-tetra-decanoyl-ACP:NADP+ oxidoreductase (rxn05401_c0), EC 1.1.1.100
   H+ + NADPH + 13-methyl-3-oxo-tetra-decanoyl-ACP ⇌ NADP + 13-methyl-3-hydroxy-tetra-decanoyl-ACP  (cytosol)
   Genes: CP012938_1_3838 or CP012938_1_4009

48. 15-methyl-3-oxo-hexa-decanoyl-ACP:NADP+ oxidoreductase (rxn05405_c0), EC 1.1.1.100
   H+ + NADPH + 15-methyl-3-oxo-hexa-decanoyl-ACP ⇌ NADP + 15-methyl-3-hydroxy-hexa-decanoyl-ACP  (cytosol)
   Genes: CP012938_1_3838 or CP012938_1_4009

49. 4-methyl-3-oxo-pentanoyl-ACP:NADP+ oxidoreductase (rxn05410_c0), EC 1.1.1.100
   H+ + NADPH + 4-methyl-3-oxo-pentanoyl-ACP ⇌ NADP + 4-methyl-3-hydroxy-pentanoyl-ACP  (cytosol)
   Genes: CP012938_1_3838 or CP012938_1_4009

50. 6-methyl-3-oxo-heptanoyl-ACP:NADP+ oxidoreductase (rxn05414_c0), EC 1.1.1.100
   H+ + NADPH + 6-methyl-3-oxo-heptanoyl-ACP ⇌ NADP + 6-methyl-3-hydroxy-heptanoyl-ACP  (cytosol)
   Genes: CP012938_1_3838 or CP012938_1_4009

51. 8-methyl-3-oxo-nonanoyl-ACP:NADP+ oxidoreductase (rxn05418_c0), EC 1.1.1.100
   H+ + NADPH + 8-methyl-3-oxo-nonanoyl-ACP ⇌ NADP + 8-methyl-3-hydroxy-nonanoyl-ACP  (cytosol)
   Genes: CP012938_1_3838 or CP012938_1_4009

52. 10-methyl-3-oxo-undecanoyl-ACP:NADP+ oxidoreductase (rxn05422_c0), EC 1.1.1.100
   H+ + NADPH + 10-methyl-3-oxo-undecanoyl-ACP ⇌ NADP + 10-methyl-3-hydroxy-undecanoyl-ACP  (cytosol)
   Genes: CP012938_1_3838 or CP012938_1_4009

53. 12-methyl-3-oxo-tridecanoyl-ACP:NADP+ oxidoreductase (rxn05426_c0), EC 1.1.1.100
   H+ + NADPH + 12-methyl-3-oxo-tridecanoyl-ACP ⇌ NADP + 12-methyl-3-hydroxy-tridecanoyl-ACP  (cytosol)
   Genes: CP012938_1_3838 or CP012938_1_4009

54. 14-methyl-3-oxo-pentadecanoyl-ACP:NADP+ oxidoreductase (rxn05430_c0), EC 1.1.1.100
   H+ + NADPH + 14-methyl-3-oxo-pentadecanoyl-ACP ⇌ NADP + 14-methyl-3-hydroxy-pentadecanoyl-ACP  (cytosol)
   Genes: CP012938_1_3838 or CP012938_1_4009

55. 3-Hydroxyoctodecanoyl-ACP:NADP+ oxidoreductase (rxn05461_c0), EC 1.1.1.100
   H+ + NADPH + 3-Oxooctodecanoyl-ACP ⇌ NADP + 3-Hydroxyoctodecanoyl-ACP  (cytosol)
   Genes: CP012938_1_3838 or CP012938_1_4009

56. acyl-[acyl-carrier-protein]:NAD+ oxidoreductase (rxn05994_c0), EC 1.3.1.9
   H+ + NADH + trans-2,3-Dehydroacyl-[acyl-carrier protein] → NAD + Acyl-[acyl-carrier protein]  (cytosol)
   Genes: CP012938_1_1616

57. (3R)-3-Hydroxypalmitoyl-[acyl-carrier protein] hydro-lyase (rxn06698_c0), EC 4.2.1.59
   R-3-hydroxypalmitoyl-acyl-carrierprotein- ⇌ H2O + 2-Hexadecenoyl-[acyl-carrier protein]  (cytosol)
   Genes: CP012938_1_4413

58. rxn07579 (rxn07579_c0), EC 1.3.1.9
   H+ + NADH + (2E)-Octadecenoyl-[acp] → NAD + Stearoyl-[acyl-carrier protein]  (cytosol)
   Genes: CP012938_1_1616

59. RXN-9548 (rxn34724_c0), EC 3.1.2.14
   H2O + Stearoyl-[acyl-carrier protein] → H+ + ACP + ocdca  (cytosol)

60. 3-oxoacyl-[acyl-carrier-protein] synthase (n-C12:1) (rxn07997_c0), EC 2.3.1.179, 2.3.1.41
   H+ + Malonyl-acyl-carrierprotein- + cis-dec-3-enoyl-[acyl-carrier protein] → CO2 + ACP + 3-oxo-cis-dodec-5-enoyl-[acyl-carrier protein]  (cytosol)
   Genes: CP012938_1_3429 or CP012938_1_4000 or CP012938_1_4008

61. 3-oxoacyl-[acyl-carrier-protein] reductase (n-C12:1) (rxn07987_c0), EC 1.1.1.100
   H+ + NADPH + 3-oxo-cis-dodec-5-enoyl-[acyl-carrier protein] ⇌ NADP + (R)-3-hydroxy-cis-dodec-5-enoyl-[acyl-carrier protein]  (cytosol)
   Genes: CP012938_1_3838 or CP012938_1_4009

62. 3-hydroxyacyl-[acyl-carrier-protein] dehydratase (n-C12:1) (rxn07976_c0), EC 4.2.1.59
   (R)-3-hydroxy-cis-dodec-5-enoyl-[acyl-carrier protein] → H2O + trans-3-cis-5-dodecenoyl-[acyl-carrier protein]  (cytosol)
   Genes: CP012938_1_4413

63. enoyl-[acyl-carrier-protein] reductase (NADH) (n-C12:1) (rxn08386_c0), EC 1.3.1.9
   H+ + NADH + trans-3-cis-5-dodecenoyl-[acyl-carrier protein] ⇌ NAD + cis-dodec-5-enoyl-[acyl-carrier protein]  (cytosol)
   Genes: CP012938_1_1616

64. 3-oxoacyl-[acyl-carrier-protein] synthase (n-C14:1) (rxn07998_c0), EC 2.3.1.179, 2.3.1.41
   H+ + Malonyl-acyl-carrierprotein- + cis-dodec-5-enoyl-[acyl-carrier protein] → CO2 + ACP + 3-oxo-cis-myristol-7-eoyl-[acyl-carrier protein]  (cytosol)
   Genes: CP012938_1_3429 or CP012938_1_4000 or CP012938_1_4008

65. 3-oxoacyl-[acyl-carrier-protein] reductase (n-C14:1) (rxn07989_c0), EC 1.1.1.100
   H+ + NADPH + 3-oxo-cis-myristol-7-eoyl-[acyl-carrier protein] ⇌ NADP + (R)-3-hydroxy-cis-myristol-7-eoyl-[acyl-carrier protein]  (cytosol)
   Genes: CP012938_1_3838 or CP012938_1_4009

66. 3-hydroxyacyl-[acyl-carrier-protein] dehydratase (n-C14:1) (rxn07977_c0), EC 4.2.1.59
   (R)-3-hydroxy-cis-myristol-7-eoyl-[acyl-carrier protein] → H2O + trans-3-cis-7-myristoleoyl-[acyl-carrier protein]  (cytosol)
   Genes: CP012938_1_4413

67. enoyl-[acyl-carrier-protein] reductase (NADH) (n-C14:1) (rxn08390_c0), EC 1.3.1.9
   H+ + NADH + trans-3-cis-7-myristoleoyl-[acyl-carrier protein] ⇌ NAD + Tetradecenoyl-ACP  (cytosol)
   Genes: CP012938_1_1616

68. 3-oxoacyl-[acyl-carrier-protein] synthase (n-C16:1) (rxn08000_c0), EC 2.3.1.179, 2.3.1.41
   H+ + Malonyl-acyl-carrierprotein- + Tetradecenoyl-ACP → CO2 + ACP + 3-oxo-cis-palm-9-eoyl-[acyl-carrier protein]  (cytosol)
   Genes: CP012938_1_3429 or CP012938_1_4000 or CP012938_1_4008

69. 3-oxoacyl-[acyl-carrier-protein] reductase (n-C16:1) (rxn07991_c0), EC 1.1.1.100
   H+ + NADPH + 3-oxo-cis-palm-9-eoyl-[acyl-carrier protein] ⇌ NADP + (R)-3-hydroxy-cis-palm-9-eoyl-[acyl-carrier protein]  (cytosol)
   Genes: CP012938_1_3838 or CP012938_1_4009

70. 3-hydroxyacyl-[acyl-carrier-protein] dehydratase (n-C16:1) (rxn07978_c0), EC 4.2.1.59
   (R)-3-hydroxy-cis-palm-9-eoyl-[acyl-carrier protein] → H2O + trans-3-cis-9-palmitoleoyl-[acyl-carrier protein]  (cytosol)
   Genes: CP012938_1_4413

71. enoyl-[acyl-carrier-protein] reductase (NADH) (n-C16:1) (rxn08394_c0), EC 1.3.1.9
   H+ + NADH + trans-3-cis-9-palmitoleoyl-[acyl-carrier protein] ⇌ NAD + Hexadecenoyl-ACP  (cytosol)
   Genes: CP012938_1_1616

72. 3-oxoacyl-[acyl-carrier-protein] synthase (n-C18:1) (rxn08002_c0), EC 2.3.1.179, 2.3.1.41
   H+ + Malonyl-acyl-carrierprotein- + Hexadecenoyl-ACP → CO2 + ACP + 3-oxo-cis-vacc-11-enoyl-[acyl-carrier protein]  (cytosol)
   Genes: CP012938_1_3429 or CP012938_1_4000 or CP012938_1_4008

73. 3-oxoacyl-[acyl-carrier-protein] reductase (n-C18:1) (rxn07993_c0), EC 1.1.1.100
   H+ + NADPH + 3-oxo-cis-vacc-11-enoyl-[acyl-carrier protein] ⇌ NADP + (R)-3-hydroxy-cis-vacc-11-enoyl-[acyl-carrier protein]  (cytosol)
   Genes: CP012938_1_3838 or CP012938_1_4009

74. 3-hydroxyacyl-[acyl-carrier-protein] dehydratase (n-C18:1) (rxn07980_c0), EC 4.2.1.59
   (R)-3-hydroxy-cis-vacc-11-enoyl-[acyl-carrier protein] → H2O + trans-3-cis-11-vacceoyl-[acyl-carrier protein]  (cytosol)
   Genes: CP012938_1_4413

75. enoyl-[acyl-carrier-protein] reductase (NADH) (n-C18:1) (rxn08398_c0), EC 1.3.1.9
   H+ + NADH + trans-3-cis-11-vacceoyl-[acyl-carrier protein] ⇌ NAD + Octadecenoyl-ACP  (cytosol)
   Genes: CP012938_1_1616

76. fatty-acyl-ACP hydrolase (rxn09456_c0), EC 3.1.2.14
   H2O + Octadecanoyl-ACP → H+ + ACP + ocdca  (cytosol)

77. b-ketoacyl synthetase (Iso-C14:0) (rxn13667_c0), EC 2.3.1.179, 2.3.1.41
   12 H+ + 8 NADPH + 4 Malonyl-acyl-carrierprotein- + Iso-C6:0 ACP → 4 CO2 + 4 H2O + 8 NADP + 4 ACP + Iso-C14:0 ACP  (cytosol)
   Genes: CP012938_1_3429 or CP012938_1_4000 or CP012938_1_4008

78. b-ketoacyl synthetase (Iso-C15:0) (rxn13668_c0), EC 2.3.1.179, 2.3.1.41
   12 H+ + 8 NADPH + 4 Malonyl-acyl-carrierprotein- + Iso-C7:0 ACP → 4 CO2 + 4 H2O + 8 NADP + 4 ACP + iso-C15:0 ACP  (cytosol)
   Genes: CP012938_1_3429 or CP012938_1_4000 or CP012938_1_4008

79. b-ketoacyl synthetase (C15:0) (rxn13669_c0), EC 2.3.1.179, 2.3.1.41
   15 H+ + 10 NADPH + 5 Malonyl-acyl-carrierprotein- + Fatty Acid (n-C5:0 ACP) → 5 CO2 + 5 H2O + 10 NADP + 5 ACP + pentadecanoyl-ACP (n-C15:0ACP)  (cytosol)
   Genes: CP012938_1_3429 or CP012938_1_4000 or CP012938_1_4008

80. b-ketoacyl synthetase (Iso-C16:0) (rxn13671_c0), EC 2.3.1.179, 2.3.1.41
   15 H+ + 10 NADPH + 5 Malonyl-acyl-carrierprotein- + Iso-C6:0 ACP → 5 CO2 + 5 H2O + 10 NADP + 5 ACP + Iso-C16:0 ACP  (cytosol)
   Genes: CP012938_1_3429 or CP012938_1_4000 or CP012938_1_4008

81. b-ketoacyl synthetase (C17:0) (rxn13673_c0), EC 2.3.1.179, 2.3.1.41
   18 H+ + 12 NADPH + 6 Malonyl-acyl-carrierprotein- + Fatty Acid (n-C5:0 ACP) → 6 CO2 + 6 H2O + 12 NADP + 6 ACP + heptadecanoyl-ACP (n-C17:0ACP)  (cytosol)
   Genes: CP012938_1_3429 or CP012938_1_4000 or CP012938_1_4008

Genes: CP012938_1_1616, CP012938_1_2779, CP012938_1_3602, CP012938_1_3805, CP012938_1_4413, CP012938_1_3838, CP012938_1_4009, CP012938_1_3429, CP012938_1_3885, CP012938_1_4000, CP012938_1_4008, CP012938_1_536, CP012938_1_2614, CP012938_1_521